Sulfur metabolism in Streptococcus mitis SK575
Subsystem of AGORA2 Streptococcus mitis SK575, a genome-scale metabolic model of Streptococcus mitis SK575, version 2.01. It holds 5 reactions and 10 genes.

- S-Alkyl-L-cysteine S-oxide ⇌ 2-aminoacrylic acid + Alkyl sulfenate in the cytosol. S-Alkyl-L-cysteine S-oxide alkyl-sulfenate-lyase, encoded by HMPREF1048_RS11755.
- Acetoacetate + Coenzyme M + NADP+ ⇌ CO2 + NADPH + 2-(2-Oxopropylthio)ethanesulfonate in the cytosol. 2-mercaptoethanesulfonate,acetoacetate:NADP+ oxidoreductase, encoded by WP_000272322.1.
- H2O + S-Methyl-3-phospho-1-thio-D-glycerate ⇌ H+ + S-Methyl-1-thio-D-glycerate + phosphate in the cytosol. S-Methyl-3-phospho-1-thio-D-glycerate phosphohydrolase, encoded by HMPREF1048_RS03600 or WP_000200884.1.
- H+ + NADPH + Oxidized thioredoxin → NADP+ + Reduced thioredoxin in the cytosol. Thioredoxin Reductase (NADPH) (EC 1.6.4.5, 1.8.1.9), encoded by HMPREF1048_RS04300 or HMPREF1048_RS07115. KEGG R02016; MetaNetX MNXR104766.
- 2 Reduced glutathione + thiosulfate(2-) ⇌ Oxidized glutathione + Hydrogen sulfide + Sulfite in the cytosol. Thiosulfate thiol sulfurtransferase, encoded by HMPREF1048_RS05740 or KK076_RS05060 [WP_000863540.1] or WP_000887696.1 or WP_000639650.1. MetaNetX MNXR84885.

Genes: HMPREF1048_RS11755, WP_000272322.1, HMPREF1048_RS03600, WP_000200884.1, HMPREF1048_RS04300, HMPREF1048_RS07115, HMPREF1048_RS05740, KK076_RS05060, WP_000887696.1, WP_000639650.1